One carbon pool by folate in Ligilactobacillus salivarius UCC118
Subsystem of KBase model GCF_000008925.1, a genome-scale metabolic model of Ligilactobacillus salivarius UCC118. It holds 7 reactions and 4 genes.
The model file names no subsystems; reactions are grouped by the subsystem or pathway that their identifiers have in BiGG, VMH, KEGG or MetaCyc, so a group may be only a fragment of its pathway.

1. 5,10-methylenetetrahydrofolate:NADP+ oxidoreductase (rxn00907_c0), EC 1.5.1.5
   NADP + 5-10-Methylenetetrahydrofolate <=> NADPH + 5-10-Methenyltetrahydrofolate  (cytosol)
   Genes: LSL_0533
   KEGG R01220

2. 5,10-Methenyltetrahydrofolate 5-hydrolase(decyclizing) (rxn01211_c0), EC 3.5.4.9
   H2O + 5-10-Methenyltetrahydrofolate <=> H+ + 10-Formyltetrahydrofolate  (cytosol)
   Genes: LSL_0842 or LSL_0533
   KEGG R01655

3. Formate:tetrahydrofolate ligase (ADP-forming) (rxn00690_c0), EC 6.3.4.3
   ATP + Formate + Tetrahydrofolate <=> ADP + Phosphate + 10-Formyltetrahydrofolate  (cytosol)
   Genes: LSL_0842
   KEGG R00943

4. 5-Formyltetrahydrofolate cyclo-ligase (ADP-forming) (rxn01653_c0), EC 6.3.3.2
   ATP + 5-Formyltetrahydrofolate => ADP + Phosphate + 5-10-Methenyltetrahydrofolate  (cytosol)
   Genes: LSL_0549
   KEGG R02301

5. 5,6,7,8-Tetrahydrofolate:NADP+ oxidoreductase (rxn00686_c0), EC 1.5.1.3
   NADP + Tetrahydrofolate <=> NADPH + H+ + Dihydrofolate  (cytosol)
   Genes: LSL_0709
   KEGG R00939

6. Dihydrofolate:NADP+ oxidoreductase (rxn01602_c0), EC 1.5.1.3
   NADP + Dihydrofolate <=> NADPH + H+ + Folate  (cytosol)
   Genes: LSL_0709
   KEGG R02236

7. 5-methyltetrahydrofolate:NAD+ oxidoreductase (rxn04954_c0), EC 1.5.1.20
   NADH + H+ + 5-10-Methylenetetrahydrofolate => NAD + 5-Methyltetrahydrofolate  (cytosol)
   KEGG R07168

Genes: LSL_0533, LSL_0842, LSL_0549, LSL_0709